Reactions with no subsystem in Haloterrigena turkmenica (strain ATCC 51198 / DSM 5511 / NCIMB 13204 / VKM B-1734) (part 1 of 4)
Subsystem of Path2Models BMID000000140444, a genome-scale metabolic model of Haloterrigena turkmenica (strain ATCC 51198 / DSM 5511 / NCIMB 13204 / VKM B-1734). It holds 501 reactions and 554 genes.

- H(+) + 3-methyl-2-oxobutanoate + Enzyme N6-(lipoyl)lysine ⇌ CO(2) + [Dihydrolipoyllysine-residue (2-methylpropanoyl)transferase] S-(2-methylpropanoyl)dihydrolipoyllysine in the intracellular. 3-methyl-2-oxobutanoate:[dihydrolipoyllysine-residue (2-methylpropanoyl)transferase] lipoyllysine 2-oxidoreductase (decarboxylating, acceptor-2-methylpropanoylating) (EC 1.2.4.4), encoded by Htur_2793. KEGG R01701.
- H(+) + (S)-3-methyl-2-oxovalerate + Enzyme N6-(lipoyl)lysine ⇌ CO(2) + [Dihydrolipoyllysine-residue (2-methylpropanoyl)transferase] S-(2-methylbutanoyl)dihydrolipoyllysine in the intracellular. (S)-3-Methyl-2-oxopentanoate:[dihydrolipoyllysine-residue (2-methylpropanoyl)transferase] lipoyllysine 2-oxidoreductase (decarboxylating, acceptor-2-methylpropanoylating) (EC 1.2.4.4), encoded by Htur_2793. KEGG R04225.
- H(+) + 4-methyl-2-oxopentanoate + Enzyme N6-(lipoyl)lysine ⇌ CO(2) + [Dihydrolipoyllysine-residue (2-methylpropanoyl)transferase] S-(3-methylbutanoyl)dihydrolipoyllysine in the intracellular. 4-methyl-2-oxopentanoate:[dihydrolipoyllysine-residue (2-methylpropanoyl)transferase] lipoyllysine 2-oxidoreductase (decarboxylating, acceptor-2-methylpropanoylating) (EC 1.2.4.4), encoded by Htur_2793. KEGG R01702.
- CoA + pyruvate + NAD(+) ⇌ NADH(2-) + CO(2) + acetyl-CoA(4-) in the intracellular. pyruvate:NAD+ 2-oxidoreductase (CoA-acetylating) (EC 1.2.1.-, 1.2.1.51, 1.2.4.1, 1.8.1.4, 2.3.1.12), encoded by HTUR_RS01250 [Htur_0256] or HTUR_RS07045 [Htur_1437] or HTUR_RS07050 [Htur_1438] or HTUR_RS07060 [Htur_1440] or HTUR_RS07870 [Htur_1604] or HTUR_RS07875 [Htur_1605] or HTUR_RS07885 [Htur_1607] or HTUR_RS13505 [Htur_2738] or pdhA [Htur_3008] or HTUR_RS15825 [Htur_3212] or lpdA [Htur_3594] or HTUR_RS17710 [Htur_3595] or HTUR_RS17715 [Htur_3596] or pdhA [Htur_3597] or MetaCyc_GH7B_3658_MONOMER. KEGG R00209.
- acetyl-CoA(4-) + Carboxybiotin-carboxyl-carrier protein ⇌ malonyl-CoA(5-) + Holo-[carboxylase] in the intracellular. Acetyl-CoA:carbon-dioxide ligase (ADP-forming) (EC 6.4.1.2), encoded by HTUR_RS08485 [Htur_1729]. KEGG R04386.
- ATP + bicarbonate + Holo-[carboxylase] ⇌ Carboxybiotin-carboxyl-carrier protein + ADP + phosphate in the intracellular. biotin-carboxyl-carrier-protein:carbon-dioxide ligase (ADP-forming) (EC 6.3.4.14), encoded by HTUR_RS08485 [Htur_1729]. KEGG R04385.
- 5,6,7,8-tetrahydrosarcinapterin + acetyl-CoA(4-) ⇌ 5-methyltetrahydrosarcinapterin(4-) + CoA + carbon monoxide(1+) in the intracellular. Tetrahydrosarcinapterin + Acetyl-CoA <=> 5-Methyl-H4SPT + CoA + CO (EC 2.3.1.-), encoded by HTUR_RS19405 [Htur_3941] or HTUR_RS19415 [Htur_3943]. KEGG R10219.
- CoA + 3-oxo-fatty acyl-CoA(4-) ⇌ acetyl-CoA(4-) + a 2,3,4-saturated fatty acyl CoA in the intracellular. MNXR61995_i (EC 2.3.1.16), encoded by MetaCyc_GH7B_393_MONOMER or MetaCyc_GH7B_1459_MONOMER or MetaCyc_GH7B_2390_MONOMER.
- an oxidized electron-transfer flavoprotein + a 2,3,4-saturated fatty acyl CoA ⇌ a reduced electron-transfer flavoprotein + a trans-2-enoyl-CoA in the intracellular. MNXR61857_i (EC 1.3.8.-), encoded by MetaCyc_GH7B_3848_MONOMER or MetaCyc_GH7B_3865_MONOMER or MetaCyc_GH7B_4262_MONOMER or MetaCyc_GH7B_4423_MONOMER or MetaCyc_GH7B_4437_MONOMER or MetaCyc_GH7B_4485_MONOMER or MetaCyc_GH7B_10_MONOMER or MetaCyc_GH7B_155_MONOMER or MetaCyc_GH7B_520_MONOMER or MetaCyc_GH7B_521_MONOMER or MetaCyc_GH7B_936_MONOMER or MetaCyc_GH7B_940_MONOMER or MetaCyc_GH7B_966_MONOMER or MetaCyc_GH7B_1176_MONOMER or MetaCyc_GH7B_1201_MONOMER or MetaCyc_GH7B_2371_MONOMER or MetaCyc_GH7B_2391_MONOMER or MetaCyc_GH7B_2627_MONOMER.
- an oxidized electron-transfer flavoprotein + 2-methylbutanoyl-CoA ⇌ a reduced electron-transfer flavoprotein + 2-methylbut-2-enoyl-CoA in the intracellular. MNXR36760_i (EC 1.3.8.5), no gene assigned.
- an oxidized electron-transfer flavoprotein + decanoyl-CoA ⇌ a reduced electron-transfer flavoprotein + trans-dec-2-enoyl-CoA in the intracellular. MNXR63112_i (EC 1.3.8.7), encoded by MetaCyc_GH7B_3848_MONOMER or MetaCyc_GH7B_3865_MONOMER or MetaCyc_GH7B_4262_MONOMER or MetaCyc_GH7B_4423_MONOMER or MetaCyc_GH7B_4437_MONOMER or MetaCyc_GH7B_4485_MONOMER or MetaCyc_GH7B_10_MONOMER or MetaCyc_GH7B_155_MONOMER or MetaCyc_GH7B_520_MONOMER or MetaCyc_GH7B_521_MONOMER or MetaCyc_GH7B_936_MONOMER or MetaCyc_GH7B_940_MONOMER or MetaCyc_GH7B_966_MONOMER or MetaCyc_GH7B_1176_MONOMER or MetaCyc_GH7B_1201_MONOMER or MetaCyc_GH7B_2371_MONOMER or MetaCyc_GH7B_2391_MONOMER or MetaCyc_GH7B_2627_MONOMER.
- an oxidized electron-transfer flavoprotein + a medium-chain 2,3,4-saturated fatty acyl CoA ⇌ a reduced electron-transfer flavoprotein + a medium-chain trans-2,3-dehydroacyl-CoA in the intracellular. MNXR62459_i (EC 1.3.8.7), encoded by MetaCyc_GH7B_3848_MONOMER or MetaCyc_GH7B_3865_MONOMER or MetaCyc_GH7B_4262_MONOMER or MetaCyc_GH7B_4423_MONOMER or MetaCyc_GH7B_4437_MONOMER or MetaCyc_GH7B_4485_MONOMER or MetaCyc_GH7B_10_MONOMER or MetaCyc_GH7B_155_MONOMER or MetaCyc_GH7B_520_MONOMER or MetaCyc_GH7B_521_MONOMER or MetaCyc_GH7B_936_MONOMER or MetaCyc_GH7B_940_MONOMER or MetaCyc_GH7B_966_MONOMER or MetaCyc_GH7B_1176_MONOMER or MetaCyc_GH7B_1201_MONOMER or MetaCyc_GH7B_2371_MONOMER or MetaCyc_GH7B_2391_MONOMER or MetaCyc_GH7B_2627_MONOMER.
- crotonoyl-CoA(4-) + a reduced electron-transfer flavoprotein ⇌ an oxidized electron-transfer flavoprotein + butanoyl-CoA in the intracellular. MNXR20180_i (EC 1.3.8.1), no gene assigned.
- CoA + 3-oxohexanoyl-CoA ⇌ acetyl-CoA(4-) + butanoyl-CoA in the intracellular. MNXR62627_i (EC 2.3.1.16), no gene assigned.
- CoA + 3-oxodecanoyl-CoA ⇌ acetyl-CoA(4-) + octanoyl-CoA(4-) in the intracellular. MNXR63113_i (EC 2.3.1.16), no gene assigned.
- CoA + 4-hydroxybenzoyl-acetyl-CoA ⇌ acetyl-CoA(4-) + 4-hydroxybenzoyl-CoA(4-) in the intracellular. MNXR21332_i (EC 2.3.1.16), encoded by MetaCyc_GH7B_393_MONOMER or MetaCyc_GH7B_1459_MONOMER or MetaCyc_GH7B_2390_MONOMER or MetaCyc_GH7B_4260_MONOMER or MetaCyc_GH7B_4486_MONOMER or MetaCyc_GH7B_917_MONOMER.
- CoA + 3,22-dioxochol-4-en-24-oyl-CoA ⇌ acetyl-CoA(4-) + 3-oxo-23,24-bisnorchol-4-en-22-oyl-CoA in the intracellular. MNXR22325_i (EC 2.3.1.16), encoded by MetaCyc_GH7B_393_MONOMER or MetaCyc_GH7B_1459_MONOMER or MetaCyc_GH7B_2390_MONOMER.
- H2O + acetyl-CoA(4-) + acetoacetyl-CoA ⇌ H(+) + CoA + (3S)-3-hydroxy-3-methylglutaryl-CoA(5-) in the intracellular. MNXR61984_i (EC 2.3.3.10), encoded by MetaCyc_GH7B_2354_MONOMER.
- CoA + acetoacetyl-CoA ⇌ 2 acetyl-CoA(4-) in the intracellular. MNXR61851_i (EC 2.3.1.9), encoded by MetaCyc_GH7B_3851_MONOMER or MetaCyc_GH7B_4260_MONOMER or MetaCyc_GH7B_4486_MONOMER or MetaCyc_GH7B_917_MONOMER or MetaCyc_GH7B_5132_MONOMER.
- CoA + 2-methylacetoacetyl-CoA(4-) ⇌ acetyl-CoA(4-) + propanoyl-CoA in the intracellular. MNXR62028_i (EC 2.3.1.9), encoded by MetaCyc_GH7B_3851_MONOMER or MetaCyc_GH7B_5132_MONOMER.
- CoA + β-ketovaleryl-CoA ⇌ acetyl-CoA(4-) + propanoyl-CoA in the intracellular. MNXR62625_i (EC 2.3.1.9), encoded by MetaCyc_GH7B_3851_MONOMER or MetaCyc_GH7B_5132_MONOMER.
- CoA + 3alpha,7alpha,12alpha-trihydroxy-24-oxo-5beta-cholestan-26-oyl-CoA(4-) ⇌ choloyl-CoA + propanoyl-CoA in the intracellular. MNXR61505_i (EC 2.3.1.176), encoded by MetaCyc_GH7B_3846_MONOMER or MetaCyc_GH7B_1304_MONOMER or MetaCyc_GH7B_1742_MONOMER or MetaCyc_GH7B_1961_MONOMER or MetaCyc_GH7B_2284_MONOMER or MetaCyc_GH7B_2381_MONOMER or MetaCyc_GH7B_2773_MONOMER.
- CoA + 3,24-dioxocholest-4-en-26-oyl-CoA ⇌ 3-oxochol-4-en-24-oyl-CoA + propanoyl-CoA in the intracellular. MNXR62672_i (EC 2.3.1.176), encoded by MetaCyc_GH7B_3846_MONOMER or MetaCyc_GH7B_1304_MONOMER or MetaCyc_GH7B_1742_MONOMER or MetaCyc_GH7B_1961_MONOMER or MetaCyc_GH7B_2284_MONOMER or MetaCyc_GH7B_2381_MONOMER or MetaCyc_GH7B_2773_MONOMER.
- CoA + 3α,7α-dihydroxy-24-oxo-5β-cholestanoyl CoA ⇌ chenodeoxycholoyl-CoA + propanoyl-CoA in the intracellular. MNXR63834_i (EC 2.3.1.176), encoded by MetaCyc_GH7B_3846_MONOMER or MetaCyc_GH7B_1304_MONOMER or MetaCyc_GH7B_1742_MONOMER or MetaCyc_GH7B_1961_MONOMER or MetaCyc_GH7B_2284_MONOMER or MetaCyc_GH7B_2381_MONOMER or MetaCyc_GH7B_2773_MONOMER.
- glyoxylate + propanoyl-CoA ⇌ (2R,3S)-β-methylmalyl-CoA in the intracellular. MNXR63650_i, encoded by MetaCyc_GH7B_1619_MONOMER.
- H(+) + NADH(2-) + bicarbonate + propanoyl-CoA ⇌ CoA + H2O + 2-methyl-3-oxopropanoate + NAD(+) in the intracellular. MNXR61460_i (EC 1.2.1.27), encoded by MetaCyc_GH7B_4455_MONOMER.
- H2O + prop-2-ynal + NAD(+) ⇌ 2 H(+) + NADH(2-) + propynoate in the intracellular. 2-Propyn-1-al:NAD+ oxidoreductase (EC 1.2.1.3), encoded by HTUR_RS02495 [Htur_0498] or HTUR_RS02640 [Htur_0525] or HTUR_RS19750 [Htur_4012] or xacF [Htur_4209] or xacF [Htur_4431] or xacF [Htur_4482]. KEGG R02940.
- CoA + 2-oxoglutarate + NAD(+) ⇌ NADH(2-) + CO(2) + succinyl-CoA(5-) in the intracellular. 2-Oxoglutarate dehydrogenase complex (EC 1.2.1.52, 1.2.4.2, 1.8.1.4, 2.3.1.61), encoded by HTUR_RS01250 [Htur_0256] or HTUR_RS07070 [Htur_1442] or HTUR_RS07075 [Htur_1443] or HTUR_RS09775 [Htur_1985] or HTUR_RS09780 [Htur_1986] or HTUR_RS13505 [Htur_2738] or HTUR_RS15825 [Htur_3212] or lpdA [Htur_3594]. KEGG R08549.
- 2 H(+) + 2-oxoglutarate + Enzyme N6-(lipoyl)lysine ⇌ CO(2) + [Dihydrolipoyllysine-residue succinyltransferase] S-succinyldihydrolipoyllysine in the intracellular. 2-oxoglutarate:[dihydrolipoyllysine-residue succinyltransferase]-lipoyllysine 2-oxidoreductase (decarboxylating, acceptor-succinylating) (EC 1.2.4.2), encoded by HTUR_RS01250 [Htur_0256] or HTUR_RS07070 [Htur_1442] or HTUR_RS07075 [Htur_1443] or HTUR_RS09775 [Htur_1985] or HTUR_RS09780 [Htur_1986] or HTUR_RS13505 [Htur_2738] or HTUR_RS15825 [Htur_3212] or lpdA [Htur_3594]. KEGG R01700.
- H(+) + formate ⇌ CO(2) + H2 in the intracellular. R09094, encoded by fdhF [Htur_0685] or fdhF [Htur_1038] or HTUR_RS11595 [Htur_2351] or HTUR_RS11600 [Htur_2352] or HTUR_RS25790 [Htur_4117] or fdhF [Htur_4119] or HTUR_RS20215 [Htur_4120] or fdhF [Htur_4160] or fdhF [Htur_4746] or MetaCyc_GH7B_4184_MONOMER. KEGG R09094.
- NAD(+) + (2R,3S)-3-isopropylmalate(2-) ⇌ NADH(2-) + CO(2) + 4-methyl-2-oxopentanoate in the intracellular. RXN-13158.c (EC 1.1.1.85), encoded by leuB [Htur_2762] or MetaCyc_GH7B_2815_MONOMER. KEGG R10052.
- (S)-3-methyl-2-oxovalerate + an [apo BCAA dehydrogenase E2 protein] N6-lipoyl-L-lysine ⇌ [lipoamide acyltransferase] N6-S-[2-methylbutanoyl]dihydrolipoyl-L-lysine + CO(2) in the intracellular. MNXR20554_i (EC 1.2.4.4), no gene assigned.
- 2-methylbutanoyl-CoA + an [apo BCAA dehydrogenase E2 protein] N6-dihydrolipoyl-L-lysine ⇌ [lipoamide acyltransferase] N6-S-[2-methylbutanoyl]dihydrolipoyl-L-lysine + CoA in the intracellular. MNXR37192_i (EC 2.3.1.168), no gene assigned.
- CoA + (S)-3-methyl-2-oxovalerate + NAD(+) ⇌ NADH(2-) + CO(2) + 2-methylbutanoyl-CoA in the intracellular. (S)-3-methyl-2-oxopentanoate:NAD+ 2-oxidoreductase (CoA-methylbutanoylating) (EC 1.2.1.-, 1.2.1.25), encoded by MetaCyc_GH7B_3658_MONOMER. KEGG R03171.
- glycine + a [glycine-cleavage complex H protein] N6-lipoyl-L-lysine ⇌ a [glycine-cleavage complex H protein] N6-aminomethyldihydrolipoyl-L-lysine + CO(2) in the intracellular. MNXR20389_i (EC 1.4.4.2), encoded by MetaCyc_GH7B_4208_MONOMER or MetaCyc_GH7B_4209_MONOMER or MetaCyc_GH7B_2357_MONOMER or MetaCyc_GH7B_2358_MONOMER.
- a [glycine-cleavage complex H protein] N6-aminomethyldihydrolipoyl-L-lysine + (6S)-5,6,7,8-tetrahydrofolate ⇌ a [glycine-cleavage complex H protein] N6-dihydrolipoyl-L-lysine + NH4(+) + (6R)-5,10-methylenetetrahydrofolate in the intracellular. MNXR20390_i (EC 2.1.2.10), encoded by MetaCyc_GH7B_4771_MONOMER or MetaCyc_GH7B_4805_MONOMER.
- H(+) + NADH(2-) + a [glycine-cleavage complex H protein] N6-lipoyl-L-lysine ⇌ a [glycine-cleavage complex H protein] N6-dihydrolipoyl-L-lysine + NAD(+) in the intracellular. MNXR23378_i (EC 1.8.1.4), encoded by MetaCyc_GH7B_4212_MONOMER or MetaCyc_GH7B_3658_MONOMER.
- H(+) + NADH(2-) + 2-methylacetoacetyl-CoA(4-) ⇌ 2-methyl-3-hydroxybutyryl-CoA + NAD(+) in the intracellular. MNXR61443_i (EC 1.1.1.178), encoded by MetaCyc_GH7B_4719_MONOMER.
- H2O + 2-methylbut-2-enoyl-CoA ⇌ 2-methyl-3-hydroxybutyryl-CoA in the intracellular. MNXR64201_i (EC 4.2.1.17), encoded by MetaCyc_GH7B_5168_MONOMER or MetaCyc_GH7B_3852_MONOMER or MetaCyc_GH7B_3868_MONOMER or MetaCyc_GH7B_4228_MONOMER or MetaCyc_GH7B_4234_MONOMER or MetaCyc_GH7B_4251_MONOMER or MetaCyc_GH7B_4252_MONOMER or MetaCyc_GH7B_4255_MONOMER or MetaCyc_GH7B_486_MONOMER or MetaCyc_GH7B_1334_MONOMER or MetaCyc_GH7B_1640_MONOMER or MetaCyc_GH7B_1688_MONOMER or MetaCyc_GH7B_2389_MONOMER.
- H(+) + NADH(2-) + a [2-oxoglutarate dehydrogenase E2 protein] N6-lipoyl-L-lysine ⇌ a [2-oxoglutarate dehydrogenase E2 protein] N6-dihydrolipoyl-L-lysine + NAD(+) in the intracellular. MNXR22917_i (EC 1.8.1.4), encoded by MetaCyc_GH7B_4212_MONOMER or MetaCyc_GH7B_3658_MONOMER.
- H(+) + a [2-oxoglutarate dehydrogenase E2 protein] N6-dihydrolipoyl-L-lysine + succinyl-CoA ⇌ CoA + a [2-oxoglutarate dehydrogenase E2 protein] N6-S-succinyldihydrolipoyl-L-lysine in the intracellular. MNXR63852_i (EC 2.3.1.61), no gene assigned.
- 2 H(+) + a [2-oxoglutarate dehydrogenase E2 protein] N6-lipoyl-L-lysine + 2-oxoglutarate ⇌ a [2-oxoglutarate dehydrogenase E2 protein] N6-S-succinyldihydrolipoyl-L-lysine + CO(2) in the intracellular. MNXR19607_i (EC 1.2.4.2), encoded by MetaCyc_GH7B_1814_MONOMER.
- a 3-oxo-cis-vaccenoyl-[acp] + CO(2) + holo-[acyl-carrier protein] ⇌ a palmitoleoyl-[acp] + a malonyl-[acp] in the intracellular. MNXR36778_i (EC 2.3.1.179), no gene assigned.
- a cis-delta7-C26:1-[acp] + a malonyl-[acp] ⇌ a cis-delta9-3-oxo-C28:1-[acp] + CO(2) + holo-[acyl-carrier protein] in the intracellular. MNXR64033_i (EC 2.3.1.41), encoded by MetaCyc_GH7B_4201_MONOMER.
- a 3-oxo-cis-Δ9-hexadecenoyl-[acp] + CO(2) + holo-[acyl-carrier protein] ⇌ a cis-Δ7-tetradecenoyl-[acp] + a malonyl-[acp] in the intracellular. MNXR37316_i (EC 2.3.1.41), encoded by MetaCyc_GH7B_4201_MONOMER.
- CO(2) + a 3-oxo-hexanoyl-[acp] + holo-[acyl-carrier protein] ⇌ a butyryl-[acp] + a malonyl-[acp] in the intracellular. MNXR37880_i (EC 2.3.1.41), encoded by MetaCyc_GH7B_4201_MONOMER.
- H(+) + a butyryl-[acp] + malonyl-CoA ⇌ CoA + CO(2) + a 3-oxo-hexanoyl-[acp] in the intracellular. MNXR63792_i (EC 2.3.1.41), encoded by MetaCyc_GH7B_4201_MONOMER.
- CoA + 2-oxoglutarate + NAD(+) ⇌ NADH(2-) + CO(2) + succinyl-CoA in the intracellular. MNXR61625_i, encoded by MetaCyc_GH7B_3658_MONOMER.
- H2O + (S)-2,3,4,5-tetrahydrodipicolinate(2-) + succinyl-CoA ⇌ CoA + L-2-succinylamino-6-oxoheptanedioate(3-) in the intracellular. MNXR64196_i (EC 2.3.1.117), encoded by MetaCyc_GH7B_812_MONOMER.
- succinate(2-) + mesaconyl-C1-CoA ⇌ mesaconate + succinyl-CoA in the intracellular. MNXR62560_i, encoded by MetaCyc_GH7B_1624_MONOMER.
- ADP + phosphate + succinyl-CoA ⇌ CoA + succinate(2-) + ATP in the intracellular. MNXR64187_i (EC 6.2.1.5), encoded by MetaCyc_GH7B_2097_MONOMER or MetaCyc_GH7B_2098_MONOMER.
- AH2 + fumarate(2-) ⇌ succinate(2-) + an oxidized electron acceptor in the intracellular. succinate:acceptor oxidoreductase (EC 1.3.99.1), encoded by HTUR_RS04575 [Htur_0924] or sdhC [Htur_0933] or HTUR_RS04620 [Htur_0934] or HTUR_RS04625 [Htur_0935] or HTUR_RS04630 [Htur_0936] or MetaCyc_GH7B_3883_MONOMER or MetaCyc_GH7B_3885_MONOMER or MetaCyc_GH7B_548_MONOMER or MetaCyc_GH7B_945_MONOMER or MetaCyc_GH7B_956_MONOMER. KEGG R00412.
- pyruvate + AH2 ⇌ (R)-lactate + an oxidized electron acceptor in the intracellular. (R)-2-hydroxy-acid:acceptor 2-oxidoreductase (EC 1.1.99.6), encoded by MetaCyc_GH7B_3935_MONOMER or MetaCyc_GH7B_1918_MONOMER or MetaCyc_GH7B_2373_MONOMER or MetaCyc_GH7B_2994_MONOMER or MetaCyc_GH7B_3621_MONOMER. KEGG R00297.
- H(+) + H2O + chlorite + an oxidized electron acceptor ⇌ AH2 + chlorate in the intracellular. Chlorite:acceptor oxidoreductase (EC 1.97.1.1), no gene assigned. KEGG R03575.
- H(+) + formate + an oxidized electron acceptor ⇌ CO(2) + AH2 in the intracellular. formate:acceptor oxidoreductase (EC 1.1.99.33), encoded by MetaCyc_GH7B_4811_MONOMER or MetaCyc_GH7B_4184_MONOMER or MetaCyc_GH7B_4225_MONOMER or MetaCyc_GH7B_704_MONOMER or MetaCyc_GH7B_1062_MONOMER. KEGG R09481.
- AH2 + poly(sulfide) macromolecule ⇌ poly(sulfide) macromolecule + hydrogen sulfide + an oxidized electron acceptor in the intracellular. MNXR63485_i (EC 1.97.1.3), encoded by MetaCyc_GH7B_1790_MONOMER or MetaCyc_GH7B_3141_MONOMER.
- H(+) + poly(sulfide) macromolecule ⇌ elemental sulfur + hydrogen sulfide in the intracellular. MNXR37787_i, no gene assigned.
- elemental sulfur + glutathione ⇌ S-sulfanylglutathionate(1-) in the intracellular. MNXR24790_i, no gene assigned.
- 2 H(+) + 2 S-sulfanylglutathionate(1-) ⇌ bisorganyltrisulfane + hydrogen sulfide in the intracellular. MNXR37333_i, no gene assigned.
- 2 5'-deoxyadenosine + 2 L-methionine zwitterion + a [lipoyl-carrier protein] N6-lipoyl-L-lysine ⇌ 2 S-adenosyl-L-methionine + a [lipoyl-carrier protein] N6-octanoyl-L-lysine + 2 hydrogen sulfide in the intracellular. MNXR63990_i (EC 2.8.1.8), encoded by MetaCyc_GH7B_4214_MONOMER or MetaCyc_GH7B_3663_MONOMER.
- S-adenosyl-L-homocysteine + cobalt-precorrin-5A ⇌ S-adenosyl-L-methionine + cobalt-precorrin-4 in the intracellular. MNXR37817_i (EC 2.1.1.133), encoded by MetaCyc_GH7B_1016_MONOMER.
- H(+) + S-adenosyl-L-methionine + cobalt-precorrin-3 ⇌ S-adenosyl-L-homocysteine + cobalt-precorrin-4 in the intracellular. MNXR37816_i (EC 2.1.1.131), encoded by MetaCyc_GH7B_1013_MONOMER or MetaCyc_GH7B_1014_MONOMER or MetaCyc_GH7B_1017_MONOMER.
- S-adenosyl-L-methionine + peptidyl-glutamate ⇌ a protein-L-glutamate--O5-methyl-ester + S-adenosyl-L-homocysteine in the intracellular. MNXR61903_i (EC 2.1.1.80), encoded by MetaCyc_GH7B_976_MONOMER.
- methanol + peptidyl-glutamate ⇌ a protein-L-glutamate--O5-methyl-ester + H2O in the intracellular. MNXR62022_i (EC 3.1.1.61), encoded by MetaCyc_GH7B_981_MONOMER.
- S-adenosyl-L-homocysteine + a methylated methyl acceptor ⇌ S-adenosyl-L-methionine + a demethylated methyl acceptor in the intracellular. MNXR49698_i (EC 2.1.1.-), no gene assigned.
- H(+) + S-adenosyl-L-homocysteine + 2-[3-carboxy-3-(dimethylammonio)propyl]-L-histidine in eEF-2 ⇌ S-adenosyl-L-methionine + 2-[3-carboxy-3-(methylammonio)propyl]-L-histidine in eEF-2 in the intracellular. MNXR21426_i (EC 2.1.1.98), encoded by MetaCyc_GH7B_2805_MONOMER.
- H(+) + S-adenosyl-L-homocysteine + 2-[3-carboxy-3-(methylammonio)propyl]-L-histidine in eEF-2 ⇌ S-adenosyl-L-methionine + 2-(3-carboxy-3-aminopropyl)-L-histidine in eEF-2 in the intracellular. MNXR37393_i (EC 2.1.1.98), encoded by MetaCyc_GH7B_2805_MONOMER.
- H(+) + 5'-S-methyl-5'-thioadenosine + 2-(3-carboxy-3-aminopropyl)-L-histidine in eEF-2 ⇌ S-adenosyl-L-methionine + an L-histidine in eEF-2 in the intracellular. MNXR49457_i, no gene assigned.
- H(+) + diphthine in eEF-2 + S-adenosyl-L-homocysteine ⇌ S-adenosyl-L-methionine + 2-[3-carboxy-3-(dimethylammonio)propyl]-L-histidine in eEF-2 in the intracellular. MNXR21425_i (EC 2.1.1.98), encoded by MetaCyc_GH7B_2805_MONOMER.
- H(+) + S-adenosyl-L-homocysteine + tRNA containing 5-methylaminomethyl-2-thiouridylate ⇌ S-adenosyl-L-methionine + a tRNA containing 5-aminomethyl-2-thiouridine in the intracellular. S-adenosyl-L-methionine:tRNA 5-methylaminomethyl-2-thiouridine methyltransferase (EC 2.1.1.61), encoded by MetaCyc_GH7B_3545_MONOMER. KEGG R00601.
- H(+) + S-adenosyl-L-homocysteine + acetate + precorrin-6A ⇌ precorrin-5(8-) + S-adenosyl-L-methionine + H2O in the intracellular. MNXR32316_i (EC 2.1.1.152), encoded by MetaCyc_GH7B_1016_MONOMER.
- H(+) + precorrin-3A(7-) + S-adenosyl-L-homocysteine ⇌ S-adenosyl-L-methionine + precorrin-2(7-) in the intracellular. MNXR4115_i (EC 2.1.1.130), encoded by MetaCyc_GH7B_1013_MONOMER.
- 4 H(+) + cobalt-precorrin-2 ⇌ precorrin-2(7-) + Co(2+) in the intracellular. MNXR63613_i (EC 4.99.1.3), no gene assigned.
- 2 H(+) + NADH(2-) + sirohydrochlorin ⇌ H(+) + precorrin-2(7-) + NAD(+) in the intracellular. MNXR61936_i (EC 1.3.1.76), encoded by MetaCyc_GH7B_3305_MONOMER.
- S-adenosyl-L-homocysteine + precorrin-2(7-) ⇌ S-adenosyl-L-methionine + precorrin-1(8-) in the intracellular. MNXR6043_i (EC 2.1.1.107), encoded by MetaCyc_GH7B_3986_MONOMER or MetaCyc_GH7B_3999_MONOMER or MetaCyc_GH7B_4382_MONOMER.
- H(+) + S-adenosyl-L-homocysteine + precorrin-1(8-) ⇌ S-adenosyl-L-methionine + uroporphyrinogen III(8-) in the intracellular. S-adenosyl-L-methionine:uroporphyrinogen-III C-methyltransferase (EC 2.1.1.107), encoded by MetaCyc_GH7B_3305_MONOMER. KEGG R07237.
- 2 H(+) + S-adenosyl-L-methionine + cobalt-precorrin-7 ⇌ CO(2) + S-adenosyl-L-homocysteine + cobalt-precorrin-8x in the intracellular. MNXR9219_i (EC 2.1.1.196), no gene assigned.
- cobalt-precorrin-8x ⇌ cobyrinate in the intracellular. MNXR37818_i, encoded by MetaCyc_GH7B_1026_MONOMER.
- 2 H2O + 2 ATP + 2 L-glutamine zwitterion + cobyrinate ⇌ 3 H(+) + 2 ADP + 2 L-glutamate + 2 phosphate + cob(II)yrinic acid a,c diamide(4-) in the intracellular. MNXR63614_i (EC 6.3.5.11), encoded by MetaCyc_GH7B_5083_MONOMER or MetaCyc_GH7B_4972_MONOMER or MetaCyc_GH7B_4839_MONOMER or MetaCyc_GH7B_283_MONOMER or MetaCyc_GH7B_1021_MONOMER.
- 3 H(+) + flavin mononucleotide + 2 cob(I)yrinate a,c-diamide ⇌ FMNH2 + 2 cob(II)yrinic acid a,c diamide(4-) in the intracellular. MNXR62101_i (EC 1.16.8.1), no gene assigned.
- H(+) + NADH(2-) + FMNH2 + dioxygen ⇌ 5,6-dimethylbenzimidazole + D-erythrose 4-phosphate(2-) + unknown + NAD(+) in the intracellular. MNXR23444_i (EC 1.14.99.40), no gene assigned.
- H(+) + NADH(2-) + a [pyruvate dehydrogenase E2 protein] N6-lipoyl-L-lysine ⇌ a [pyruvate dehydrogenase E2 protein] N6-dihydrolipoyl-L-lysine + NAD(+) in the intracellular. MNXR24110_i (EC 1.8.1.4), encoded by MetaCyc_GH7B_4212_MONOMER or MetaCyc_GH7B_3658_MONOMER.
- CoA + a [pyruvate dehydrogenase E2 protein] N6-S-acetyldihydrolipoyl-L-lysine ⇌ a [pyruvate dehydrogenase E2 protein] N6-dihydrolipoyl-L-lysine + acetyl-CoA(4-) in the intracellular. MNXR24111_i (EC 2.3.1.12), encoded by MetaCyc_GH7B_1637_MONOMER.
- acetyl-CoA(4-) + MNXM94345_i ⇌ an acetylated histone + CoA in the intracellular. MNXR61978_i (EC 2.3.1.48), encoded by MetaCyc_GH7B_2758_MONOMER.
- N(6)-acetyl-L-lysine zwitterion + a deacetylated histone ⇌ an acetylated histone in the intracellular. MNXR19964_i (EC 3.5.1.98), encoded by MetaCyc_GH7B_423_MONOMER.
- 3 H(+) + acetyl-CoA(4-) + 3-hydroxyadipyl-CoA ⇌ CoA + 2-[(1R,6S)-1,6-dihydroxycyclohexa-2,4-dien-1-yl]acetyl-coA + 2 H2O in the intracellular. MNXR55229_i, encoded by MetaCyc_GH7B_5168_MONOMER or MetaCyc_GH7B_3852_MONOMER or MetaCyc_GH7B_3868_MONOMER or MetaCyc_GH7B_4228_MONOMER or MetaCyc_GH7B_4234_MONOMER or MetaCyc_GH7B_4251_MONOMER or MetaCyc_GH7B_4252_MONOMER or MetaCyc_GH7B_4255_MONOMER or MetaCyc_GH7B_486_MONOMER or MetaCyc_GH7B_1334_MONOMER or MetaCyc_GH7B_1640_MONOMER or MetaCyc_GH7B_1688_MONOMER or MetaCyc_GH7B_2389_MONOMER.
- CoA + a [methyl-Co(III) corrinoid Fe-S protein] + carbon monoxide ⇌ acetyl-CoA(4-) + a [Co(I) corrinoid Fe-S protein] in the intracellular. MNXR61853_i (EC 2.3.1.169), no gene assigned.
- 5-methyltetrahydrofolate(2-) + a [Co(I) corrinoid Fe-S protein] ⇌ (6S)-5,6,7,8-tetrahydrofolate + a [methyl-Co(III) corrinoid Fe-S protein] in the intracellular. MNXR20546_i (EC 2.1.1.258), no gene assigned.
- (6R)-5,10-methylenetetrahydrofolate + H2O ⇌ formaldehyde + (6S)-5,6,7,8-tetrahydrofolate in the intracellular. R09093, no gene assigned. KEGG R09093.
- 2 H2O + formaldehyde ⇌ methanol + hydrogen peroxide in the intracellular. methanol:hydrogen-peroxide oxidoreductase (EC 1.11.1.21, 1.11.1.6, 1.11.1.7), encoded by HTUR_RS08435 [Htur_1719] or katG [Htur_0927]. KEGG R00602.
- H(+) + methanol + indole-3-acetate ⇌ methyl indole-3-acetate + H2O in the intracellular. MNXR21002_i (EC 3.1.1.1), encoded by MetaCyc_GH7B_275_MONOMER or MetaCyc_GH7B_467_MONOMER.
- H(+) + methanol + salicylate ⇌ methyl salicylate + H2O in the intracellular. MNXR24752_i (EC 3.1.1.1), encoded by MetaCyc_GH7B_275_MONOMER or MetaCyc_GH7B_467_MONOMER.
- H2O + methyl (-)-jasmonate ⇌ H(+) + methanol + jasmonate in the intracellular. MNXR62209_i (EC 3.1.1.1), encoded by MetaCyc_GH7B_275_MONOMER or MetaCyc_GH7B_467_MONOMER.
- methanol + a homogalacturonan ⇌ methylesterified 1,4-α-D-galacturonosyl + H2O in the intracellular. MNXR22497_i (EC 3.1.1.11), encoded by MetaCyc_GH7B_4503_MONOMER or MetaCyc_GH7B_3106_MONOMER.
- H2O + a pectin ⇌ methanol + a pectate in the intracellular. MNXR37225_i (EC 3.1.1.11), encoded by MetaCyc_GH7B_4503_MONOMER or MetaCyc_GH7B_3106_MONOMER.
- a pectate ⇌ a pectate + a pectate oligosaccharide with 4-(4-deoxy-α-D-galact-4-enuronosyl)-D-galacturonate end in the intracellular. MNXR20019_i (EC 4.2.2.2), encoded by MetaCyc_GH7B_4851_MONOMER.
- (R)-dihydrolipoamide + acetyl-CoA(4-) ⇌ CoA + S-acetyldihydrolipoamide in the intracellular. MNXR55828_i (EC 2.3.1.12), encoded by MetaCyc_GH7B_1637_MONOMER.
- H(+) + NADH(2-) + an [apo BCAA dehydrogenase E2 protein] N6-lipoyl-L-lysine ⇌ an [apo BCAA dehydrogenase E2 protein] N6-dihydrolipoyl-L-lysine + NAD(+) in the intracellular. MNXR22918_i (EC 1.8.1.4), encoded by MetaCyc_GH7B_4212_MONOMER or MetaCyc_GH7B_3658_MONOMER.
- H(+) + NADH(2-) + a [lipoyl-carrier protein] N6-lipoyl-L-lysine ⇌ a [lipoyl-carrier protein] N6-dihydrolipoyl-L-lysine + NAD(+) in the intracellular. MNXR61473_i (EC 1.8.1.4), encoded by MetaCyc_GH7B_4212_MONOMER or MetaCyc_GH7B_3658_MONOMER.
- H(+) + NADH(2-) + lipoamide ⇌ (R)-dihydrolipoamide + NAD(+) in the intracellular. Dihydrolipoamide:NAD+ oxidoreductase (EC 1.8.1.4), encoded by MetaCyc_GH7B_4212_MONOMER or MetaCyc_GH7B_3658_MONOMER. KEGG R01698.
- NADH(2-) + CO(2) + D-ribulose 5-phosphate(2-) ⇌ 6-phosphonatooxy-D-gluconate + NAD(+) in the intracellular. MNXR22552_i (EC 1.1.1.-), no gene assigned.
- H2O + NAD(+) + precorrin-3B ⇌ H(+) + NADH(2-) + precorrin-3A(7-) + dioxygen in the intracellular. MNXR37261_i (EC 1.14.13.83), no gene assigned.
- 2 H(+) + AMP + NMNH ⇌ NADH(2-) + H2O in the intracellular. MNXR9877_i (EC 3.6.1.18, 3.6.1.22, 3.6.1.9), encoded by MetaCyc_GH7B_5080_MONOMER or MetaCyc_GH7B_5223_MONOMER or MetaCyc_GH7B_1151_MONOMER or MetaCyc_GH7B_2643_MONOMER.
- H(+) + NADH(2-) + L-glutamine residue ⇌ an ubiquinol + NAD(+) in the intracellular. MNXR63912_i (EC 1.6.5.3, 1.6.5.9), encoded by MetaCyc_GH7B_1137_MONOMER or MetaCyc_GH7B_1142_MONOMER.
- 4 H(+) + 2 H2O + 2 L-glutamine residue ⇌ 4 H(+) + 2 an ubiquinol + dioxygen in the intracellular. MNXR63906_i (EC 1.10.3.-), encoded by MetaCyc_GH7B_4635_MONOMER or MetaCyc_GH7B_4636_MONOMER.
- 5 H(+) + 2 H2O + 2 L-glutamine residue ⇌ 5 H(+) + 2 an ubiquinol + dioxygen in the intracellular. MNXR62587_i (EC 1.10.3.10, 1.10.3.11), encoded by MetaCyc_GH7B_4635_MONOMER or MetaCyc_GH7B_4636_MONOMER.
- succinate(2-) + L-glutamine residue ⇌ an ubiquinol + fumarate(2-) in the intracellular. MNXR64189_i (EC 1.3.5.1), encoded by MetaCyc_GH7B_954_MONOMER or MetaCyc_GH7B_957_MONOMER.
- L-glutamine residue + sn-glycerol 3-phosphate(2-) ⇌ an ubiquinol + glycerone phosphate in the intracellular. MNXR63900_i (EC 1.1.5.3), encoded by MetaCyc_GH7B_3015_MONOMER or MetaCyc_GH7B_3016_MONOMER or MetaCyc_GH7B_3017_MONOMER.
- H(+) + an ubiquinol + (S)-1-pyrroline-5-carboxylate ⇌ L-proline + L-glutamine residue in the intracellular. MNXR63984_i, encoded by MetaCyc_GH7B_514_MONOMER or MetaCyc_GH7B_2984_MONOMER.
- (S)-dihydroorotate + L-glutamine residue ⇌ an ubiquinol + orotate in the intracellular. MNXR63948_i (EC 1.3.5.2, 1.3.99.11), encoded by MetaCyc_GH7B_5133_MONOMER.
- 5 H(+) + NADH(2-) + L-glutamine residue ⇌ 4 H(+) + an ubiquinol + NAD(+) in the intracellular. MNXR62045_i (EC 1.6.5.3), encoded by MetaCyc_GH7B_5121_MONOMER or MetaCyc_GH7B_1132_MONOMER or MetaCyc_GH7B_1133_MONOMER or MetaCyc_GH7B_1135_MONOMER or MetaCyc_GH7B_1137_MONOMER or MetaCyc_GH7B_1142_MONOMER or MetaCyc_GH7B_2763_MONOMER.